Sphingolipid metabolism in an organism or community that the file does not name
Subsystem of BC01_69 (blhansen/GEM_method_review), a genome-scale metabolic model of an organism or community that the file does not name. It holds 7 reactions and 8 genes.
The model file names no subsystems; reactions are grouped by the subsystem or pathway that their identifiers have in BiGG, VMH, KEGG or MetaCyc, so a group may be only a fragment of its pathway.

1. dihydrosphingosine N-acyltransferase (DSAT)
   fatty acyl-CoA + sphinganine(1+) => coenzyme A(4-) + dihydroceramide + 5 proton  (cytoplasm)

2. dihydroceramide desaturase (DHCRD1)
   dihydroceramide + NADP(3-) => N-acylsphingosine + proton + NADPH(4-)  (cytoplasm)
   Genes: HGNC:13709 or HGNC:13709 or HGNC:20113

3. Sphingomyelin synthase (homo sapiens) (SMS)
   N-acylsphingosine + proton + phosphatidylcholine => diglyceride + sphingomyelin d18:1(1+)  (cytoplasm)
   Genes: HGNC:29799

4. dihydroceramide desaturase (DHCRD2)
   dihydroceramide + FAD => N-acylsphingosine + FADH2(2-)  (cytoplasm)
   Genes: HGNC:13709 or HGNC:13709 or HGNC:20113

5. sphingoid base-phosphate phosphatase (sphinganine 1-phosphatase), endoplasmic reticulum (SBPP1er), EC 3.1.3, 3.1.3.-, 3.1.3.4
   water + sphinganine 1-phosphate(1-) => hydrogenphosphate + sphinganine(1+)  (endoplasmic reticulum)
   Genes: HGNC:17720

6. sphingomyelin phosphodiesterase 3, neutral membrane (neutral sphingomyelinase II) (SMPD3g)
   water + sphingomyelin d18:1(1+) => choline phosphate(1-) + N-acylsphingosine + 2 proton  (Golgi apparatus)
   Genes: HGNC:14240 or HGNC:23764 or HGNC:32949

7. Ceramide glucosyltransferase (UGCG)
   N-acylsphingosine + UDP-D-glucose(2-) => D-glucosyl-N-acylsphingosine + proton + UDP(3-)  (endoplasmic reticulum)
   Genes: HGNC:12524